Purine synthesis in Cellulosimicrobium cellulans J36
Subsystem of AGORA 1.03 Cellulosimicrobium cellulans J36, a genome-scale metabolic model of Cellulosimicrobium cellulans J36. It holds 4 reactions and 4 genes.

1. Glutamine Phosphoribosyldiphosphate Amidotransferase (GLUPRT), EC 2.4.2.14
   L-glutamine + H2O + 5-Phospho-alpha-D-ribose 1-diphosphate → L-glutamate(1-) + Diphosphate + 5-Phospho-beta-D-ribosylamine  (cytosol)
   Genes: g.216424.CDS.800

2. phosphoribosylaminoimidazolesuccinocarboxamide synthase (PRASCSi), EC 6.3.2.6
   5-amino-1-(5-phospho-D-ribosyl)imidazole-4-carboxylate + L-aspartate(1-) + ATP → (S)-2-[5-Amino-1-(5-phospho-D-ribosyl)imidazole-4-carboxamido]succinate + ADP + H+ + phosphate  (cytosol)
   Genes: g.216424.CDS.914

3. Phosphoribosylformylglycinamidine Synthase (PRFGS), EC 6.3.5.3
   ATP + N2-Formyl-N1-(5-phospho-D-ribosyl)glycinamide + L-glutamine + H2O → ADP + 2-(Formamido)-N1-(5-phospho-D-ribosyl)acetamidine + L-glutamate(1-) + H+ + phosphate  (cytosol)
   Genes: unknown gene and g.216424.CDS.59 and g.216424.CDS.277

4. phosphoribosylaminoimidazole synthase (PRAIS), EC 6.3.3.1
   ATP + 2-(Formamido)-N1-(5-phospho-D-ribosyl)acetamidine → ADP + 5-amino-1-(5-phospho-D-ribosyl)imidazole + 2 H+ + phosphate  (cytosol)
   Genes: g.216424.CDS.914 or g.216424.CDS.914

Genes: g.216424.CDS.800, g.216424.CDS.914, g.216424.CDS.59, g.216424.CDS.277